One subsystem of Model Exported from COBRA Toolbox (CarolinSchulte/bacteroid-metabolism), a genome-scale metabolic model of an organism or community that the file does not name: 17 reactions and 10 genes.

1. leucine aminotransferase, EC 2.6.1.6
   2-Oxoglutarate + L-Leucine <-> L-Glutamate + 4MOP  (cytosol_0)
   Genes: RL_RS06915 or RL_RS16495
   Note: IlvE and IlvE1 identified in bacteroid proteome

2. valine aminotransferase, EC 2.6.1.6
   2-Oxoglutarate + L-Valine <-> L-Glutamate + 3-Methyl-2-oxobutanoate  (cytosol_0)
   Genes: RL_RS06915 or RL_RS16495
   Note: IlvE and IlvE1 identified in bacteroid proteome

3. isoleucine aminotransferase, EC 2.6.1.42
   2-Oxoglutarate + L-Isoleucine <-> L-Glutamate + 3MOP  (cytosol_0)
   Genes: RL_RS06915 or RL_RS16495
   Note: IlvE and IlvE1 identified in bacteroid proteome

4. 2-isopropylmalate synthase, EC 2.3.3.13
   H2O + Acetyl-CoA + 3-Methyl-2-oxobutanoate -> CoA + H+ + 2-Isopropylmalate  (cytosol_0)
   Genes: RL_RS18090
   Note: LeuA1 identified in bacteroid proteome

5. 2-isopropylmalate isomerase, EC 4.2.1.33
   2-Isopropylmalate <-> H2O + 2-Isopropylmaleate  (cytosol_0)
   Genes: RL_RS23465 or RL_RS24210
   Note: Both proteins identified in bacteroid proteome

6. 3-Isopropylmalate hydro-lyase, EC 4.2.1.33
   3-Isopropylmalate <-> H2O + 2-Isopropylmaleate  (cytosol_0)
   Genes: RL_RS23465 or RL_RS24210
   Note: Both proteins identified in bacteroid proteome

7. 2,3-Dihydroxy-3-methylbutanoate hydro-lyase, EC 4.2.1.9
   2,3-Dihydroxy-isovalerate -> H2O + 3-Methyl-2-oxobutanoate  (cytosol_0)
   Genes: RL_RS09390
   Note: IlvD1 identified in bacteroid proteome

8. acetolactate methylmutase, EC 5.4.99.3
   ALCTT <-> 2-Oxo-3-hydroxyisovalerate  (cytosol_0)
   Genes: RL_RS16515
   Note: IlvC identified in bacteroid proteome

9. (R)-2-3-dihydroxy-3-methylbutanoate oxidoreductase, EC 1.1.1.86
   NADP + 2,3-Dihydroxy-isovalerate <-> NADPH + H+ + 2-Oxo-3-hydroxyisovalerate  (cytosol_0)
   Genes: RL_RS16515
   Note: IlvC identified in bacteroid proteome

10. 3-isopropylmalate dehydrogenase, EC 1.1.1.85
   NAD + 3-Isopropylmalate <-> NADH + H+ + 2-isopropyl-3-oxosuccinate  (cytosol_0)
   Genes: RL_RS24220
   Note: LeuB identified in bacteroid proteome

11. 2-Oxo-4-methyl-3-carboxypentanoate decarboxylation, EC 1.1.1.85
   H+ + 2-isopropyl-3-oxosuccinate -> CO2 + 4MOP  (cytosol_0)
   Genes: none (spontaneous)

12. (S)-2-aceto-2-hydroxybutanoate reductoisomerase reaction 2, EC 1.1.1.86
   NADP + 2,3-Dihydroxy-3-methylvalerate <-> NADPH + H+ + (R)-3-Hydroxy-3-methyl-2-oxopentanoate  (cytosol_0)
   Genes: RL_RS16515
   Note: IlvC identified in bacteroid proteome

13. (S)-2-aceto-2-hydroxybutanoate reductoisomerase reaction 1, EC 1.1.1.86
   2-Aceto-2-hydroxybutanoate <-> (R)-3-Hydroxy-3-methyl-2-oxopentanoate  (cytosol_0)
   Genes: RL_RS16515
   Note: IlvC identified in bacteroid proteome

14. (R)-2-3-dihydroxy-3-methylpentanoate dehydratase, EC 4.2.1.9
   2,3-Dihydroxy-3-methylvalerate -> H2O + 3MOP  (cytosol_0)
   Genes: RL_RS09390
   Note: IlvD1 identified in bacteroid proteome

15. acetolactone synthease - thiamine diphosphate acetaldehyde transferase, EC 2.2.1.6
   Pyruvate + TPP + H+ -> CO2 + 2-Hydroxyethyl-ThPP  (cytosol_0)
   Genes: RL_RS16715 and RL_RS16710
   Note: IlvI and IlvH identified in bacteroid proteome; insertions in ilvH detrimental for bacteroids according to Wheatley et al. 2020

16. acetolactate synthase, EC 2.2.1.6
   TPP + ALCTT <-> Pyruvate + 2-Hydroxyethyl-ThPP  (cytosol_0)
   Genes: RL_RS16715 and RL_RS16710
   Note: IlvI and IlvH identified in bacteroid proteome

17. (S)-2-aceto-2-hydroxybutanoate synthase, EC 2.2.1.6
   2-Oxobutyrate + 2-Hydroxyethyl-ThPP <-> TPP + 2-Aceto-2-hydroxybutanoate  (cytosol_0)
   Genes: RL_RS16715 and RL_RS16710
   Note: IlvI and IlvH identified in bacteroid proteome

Subsystem: Valine, leucine, isoleucine metabolism